Aminobenzoate degradation in Clostridium botulinum CDC_1436
Subsystem of 1408283.5 (emmamglass/PATHGENN), a genome-scale metabolic model of Clostridium botulinum CDC_1436. It holds 4 reactions and 5 genes.
The model file names no subsystems; reactions are grouped by the subsystem or pathway that their identifiers have in BiGG, VMH, KEGG or MetaCyc, so a group may be only a fragment of its pathway.
The model names genes by KEGG entries, such as lagg:B0E33_10030. These are probably homologs, not this organism's own genes.

1. Acylamide aminohydrolase (rxn03869_c), EC 3.5.1.4
   Benzamide + H2O -> Benzoate + NH3  (cytosol)
   Genes: lagg:B0E33_10030

2. vanillin:NAD oxidoreductase (rxn03969_c), EC 1.2.1.67
   Vanillin + H2O + NAD <-> Vanillate + NADH + 2 H+  (cytosol)
   Genes: phr:C6569_00880

3. 3-hydroxy-5-oxohexanoyl-CoA:acetate CoA-transferase (rxn07623_c), EC 2.8.3.-, 2.8.3.8
   3-Hydroxy-5-oxohexanoate + Acetyl-CoA <-> 3-Hydroxy-5-oxohexanoyl-CoA + Acetate  (cytosol)
   Genes: cbb:CLD_1722 or cby:CLM_3218

4. (S)-2-Hydroxy-2-Phenylacetate:Acceptor 2-Oxidoreductase (rxn07479_c), EC 1.1.99.31
   (S)-Mandelate + FMN <-> Benzoylformate + FMNH2  (cytosol)
   Genes: bhm:D558_0941